One subsystem of bin_084 (David-Lee86/min-com-choc), a genome-scale metabolic model of an organism or community that the file does not name: 3 reactions and 7 genes.

1. ATP:sulfate adenylyltransferase
   H+ + sulfate + ATP → adenosine 5'-phosphosulfate + diphosphate  (cytosol)
   Genes: (bin_084_contig1_850233_851141_-) or (bin_084_contig1_849335_850222_-) or (bin_084_contig1_848791_849276_-)

2. AMP,sulfite:thioredoxin-disulfide oxidoreductase (adenosine-5'-phosphosulfate-forming)
   adenosine 5'-phosphosulfate + a reduced thioredoxin → sulfite + AMP + an oxidized thioredoxin + 2 H+  (cytosol)
   Genes: bin_084_contig1_852886_853617_-

3. hydrogen-sulfide:NADP+ oxidoreductase
   sulfite + 3 NADPH + 5 H+ → hydrogen sulfide + 3 NADP+ + 3 H2O  (cytosol)
   Genes: (bin_084_contig1_856739_857245_-) or (bin_084_contig1_853629_855173_-) or (bin_084_contig1_855441_856718_-)

Subsystem: assimilatory sulfate reduction III